One subsystem of Model Exported from COBRA Toolbox (emilpaulitz/PCM), a genome-scale metabolic model of an organism or community that the file does not name: 4 reactions and 4 genes.

1. RuBisCO, EC 4.1.1.39
   O2, oxygen + Ribulose 1,5-bisphosphate + 3 rubisco carboxylation/oxygenation constraint => 2 H+, proton + 3-Phosphoglycerate + 2-Phosphoglycolate  (chloroplast)
   Genes: ((lcl_OU466859.2_prot_CAH2052076.1_702 or rbcL_GeneID:32282155_ribulose) and lcl_OU466861.1_prot_CAH2065796.1_1886) or ((lcl_OU466859.2_prot_CAH2052076.1_702 or rbcL_GeneID:32282155_ribulose) and lcl_OU466861.1_prot_CAH2065796.1_1886) or ((lcl_OU466859.2_prot_CAH2052076.1_702 or rbcL_GeneID:32282155_ribulose) and lcl_OU466861.1_prot_CAH2065796.1_1886) or ((lcl_OU466859.2_prot_CAH2052076.1_702 or rbcL_GeneID:32282155_ribulose) and lcl_OU466861.1_prot_CAH2065796.1_1886)

2. 2-phosphoglycolate phosphohydrolase, EC 3.1.3.18
   H2O, water + 2-Phosphoglycolate => Orthophosphate + Glycolate  (chloroplast)

3. D-glycerate:NAD+ 2-oxidoreductase, EC 1.1.1.26, 1.1.1.29, 1.1.1.81
   NADH + Hydroxypyruvate => NAD+ + Glycerate  (chloroplast)
   Note: Imported from aragem model, gpr from Uniprot

4. GCEA kinase, EC 2.7.1.31
   Adenosine 5-triphosphate + Glycerate => Adenosine 5-diphosphate + H+, proton + 3-Phosphoglycerate  (chloroplast)
   Genes: lcl_OU466861.1_prot_CAH2067979.1_3093

Subsystem: MetaCyc:photorespiration I